Path2Models BMID000000142057: genome-scale metabolic model of Propionibacterium acnes 6609
Generated automatically from KEGG and MetaCyc with the SuBliMinaL Toolbox for the Path2Models project (PMID 24180668). The file also holds 880 placeholder transport steps without genes, one for each metabolite, which are not listed.

The model has 835 reactions, 1703 metabolites and 514 genes. Metabolites by compartment: intracellular 836, extracellular 834, biomass 33.
The model assigns no subsystems; reactions are grouped by the KEGG pathway of their KEGG reaction, so a group may be only a fragment of its pathway. Arrows are two-way because the pipeline did not curate directions.

Subsystems (reactions, genes):
- Purine metabolism: 80, 52
- Pyrimidine metabolism: 67, 44
- Porphyrin and chlorophyll metabolism: 39, 35
- Arginine and proline metabolism: 38, 27
- Glycolysis / Gluconeogenesis: 35, 42
- Fatty acid biosynthesis: 35, 9
- Amino sugar and nucleotide sugar metabolism: 30, 34
- Carbon fixation pathways in prokaryotes: 27, 45
- Alanine, aspartate and glutamate metabolism: 27, 24
- Pyruvate metabolism: 26, 34
- Starch and sucrose metabolism: 24, 23
- One carbon pool by folate: 24, 13
- Phenylalanine, tyrosine and tryptophan biosynthesis: 24, 15
- Citrate cycle (TCA cycle): 23, 28
- Aminoacyl-tRNA biosynthesis: 23, 26
- Pentose phosphate pathway: 22, 26
- Glycine, serine and threonine metabolism: 22, 25
- Valine, leucine and isoleucine biosynthesis: 21, 6
- Folate biosynthesis: 21, 11
- Galactose metabolism: 20, 19
- Methane metabolism: 19, 30
- Nitrogen metabolism: 18, 13
- Valine, leucine and isoleucine degradation: 17, 17
- Reactions with no subsystem: 17, 29
- Terpenoid backbone biosynthesis: 17, 12
- Carbon fixation in photosynthetic organisms: 16, 18
- Propanoate metabolism: 16, 15
- Glyoxylate and dicarboxylate metabolism: 16, 20
- Lysine biosynthesis: 14, 14
- Pantothenate and CoA biosynthesis: 14, 10
- Peptidoglycan biosynthesis: 14, 11
- Histidine metabolism: 14, 16
- Nicotinate and nicotinamide metabolism: 14, 10
- Fructose and mannose metabolism: 13, 19
- Pentose and glucuronate interconversions: 13, 12
- Tyrosine metabolism: 13, 5
- Biotin metabolism: 13, 9
- Ubiquinone and other terpenoid-quinone biosynthesis: 12, 10
- Cysteine and methionine metabolism: 12, 14
- Glycerophospholipid metabolism: 10, 13
- Vitamin B6 metabolism: 10, 7
- Inositol phosphate metabolism: 9, 7
- Tryptophan metabolism: 9, 6
- Phenylalanine metabolism: 9, 6
- Thiamine metabolism: 9, 9
- Riboflavin metabolism: 9, 5
- Fatty acid degradation: 8, 3
- Biosynthesis of unsaturated fatty acids: 7, 7
- Butanoate metabolism: 7, 16
- Fatty acid elongation: 7, 4
- Glutathione metabolism: 6, 7
- D-Glutamine and D-glutamate metabolism: 6, 9
- Glycerolipid metabolism: 6, 8
- Ascorbate and aldarate metabolism: 5, 7
- C5-Branched dibasic acid metabolism: 5, 5
- Selenocompound metabolism: 5, 3
- Aminobenzoate degradation: 4, 3
- Streptomycin biosynthesis: 4, 4
- Dioxin degradation: 4, 1
- Lipoic acid metabolism: 4, 2
- Lysine degradation: 3, 3
- Cyanoamino acid metabolism: 3, 3
- Glucosinolate biosynthesis: 3, 1
- Isoquinoline alkaloid biosynthesis: 3, 3
- beta-Alanine metabolism: 3, 2
- Glycosaminoglycan degradation: 3, 2
- Benzoate degradation: 2, 2
- Taurine and hypotaurine metabolism: 2, 6
- Sulfur metabolism: 2, 3
- Novobiocin biosynthesis: 2, 3
- Tropane, piperidine and pyridine alkaloid biosynthesis: 2, 2
- Styrene degradation: 2, 1
- D-Alanine metabolism: 2, 3
- Xylene degradation: 2, 2
- Chloroalkane and chloroalkene degradation: 2, 1
- Limonene and pinene degradation: 2, 1
- Glycosphingolipid biosynthesis - ganglio series: 2, 1
- Biosynthesis of siderophore group nonribosomal peptides: 1, 2
- Caprolactam degradation: 1, 1
- Chlorocyclohexane and chlorobenzene degradation: 1, 1
- Benzoxazinoid biosynthesis: 1, 1
- Butirosin and neomycin biosynthesis: 1, 1
- Polyketide sugar unit biosynthesis: 1, 1
- Toluene degradation: 1, 1
- Tetracycline biosynthesis: 1, 1
- Aflatoxin biosynthesis: 1, 1
- Zeatin biosynthesis: 1, 1
- N-Glycan biosynthesis: 1, 1
- Ethylbenzene degradation: 1, 1
- Phosphonate and phosphinate metabolism: 1, 1
- Biosynthesis of ansamycins: 1, 1
- Geraniol degradation: 1, 1

Biomass reaction BIOMASS_REACTION: glycine + L-tyrosine zwitterion + L-aspartate(1-) + L-lysinium(1+) + L-threonine zwitterion + L-isoleucine zwitterion + L-leucine zwitterion + L-valine zwitterion + L-argininium(1+) + L-asparagine zwitterion + glutamate(1-) + L-glutamine zwitterion + L-proline + L-histidine zwitterion + L-alanine zwitterion + L-serine + L-cysteine zwitterion + L-methionine zwitterion + L-phenylalanine + L-tryptophan zwitterion + AMP + GMP(3-) + CMP + UMP(2-) + dAMP + dGMP(2-) + dCMP(2-) + dTMP + glycogen + ATP => ADP + phosphate + biomass